Pathway: Streptomycin biosynthesis - Burkholderia humptydooensis 2002721687
KEGG pathway bul00521
Organism: Burkholderia humptydooensis 2002721687 (Prokaryotes > Bacteria > Betaproteobacteria > Burkholderia)
Derived from the reference map by orthology, which does not show that the pathway is active here.
Class: Metabolism > Biosynthesis of other secondary metabolites

Streptomycin is an aminocyclitol-aminoglycoside antibiotic produced by Streptomyces griseus. Streptomycin consists of aminocyclitol (streptidine), 6-deoxyhexose (streptose), and N-methyl-L-glucosamine moieties, which are formed by independent biosynthetic pathways. All of the moieties are derived from D-glucose. The streptidine moiety is synthesized via myo-inositol, which is then oxidized at C-1 and transaminated to give scyllo-inosamine. After phosphorylation, the compound is transamidinated by arginine. The same procedure is repeated at the C-3 position. The streptose moiety is made from D-glucose via a dTDP-glucose pathway. The exact biosynthetic route for the N-methyl-L-glucosamine moiety is unknown, though the biosynthetic gene cluster have been proposed.

dTDP-L-Rha biosynthesis, Glc-1P => dTDP-L-Rha (module M00793, complete in this genome)
Step 1: D-Glucose 1-phosphate => dTDP-glucose. dTTP + D-Glucose 1-phosphate <=> Diphosphate + dTDP-glucose (R02328, EC 2.7.7.24). Catalysed by glucose-1-phosphate thymidylyltransferase: rfbA (BW21_1011).
Step 2: dTDP-glucose => dTDP-4-oxo-6-deoxy-D-glucose. dTDP-glucose <=> dTDP-4-oxo-6-deoxy-D-glucose + H2O (R06513, EC 4.2.1.46). Catalysed by dTDP-glucose 4,6-dehydratase: rfbB (BW21_1010).
Step 3: dTDP-4-oxo-6-deoxy-D-glucose <=> dTDP-4-dehydro-beta-L-rhamnose (R06514, EC 5.1.3.13). Catalysed by dTDP-4-dehydrorhamnose 3,5-epimerase: rfbC (BW21_1012).
Step 4: dTDP-4-dehydro-beta-L-rhamnose => dTDP-L-rhamnose. dTDP-L-rhamnose + NADP+ <=> dTDP-4-dehydro-beta-L-rhamnose + NADPH + H+ (R02777, EC 1.1.1.133). Catalysed by dTDP-4-dehydrorhamnose reductase: rfbD (BW21_1013).

Further reactions
- D-Glucose 1-phosphate <=> D-Glucose 6-phosphate (R08639, EC 5.4.2.2). Catalysed by phosphomannomutase / phosphoglucomutase: BW21_1033.
- D-Glucose 6-phosphate <=> 1D-myo-Inositol 3-phosphate (R07324, EC 5.5.1.4). Catalysed by myo-inositol-1-phosphate synthase: BW21_4465.
- 1D-myo-Inositol 3-phosphate => myo-Inositol. 1D-myo-Inositol 3-phosphate + H2O <=> myo-Inositol + Orthophosphate (R01187, EC 3.1.3.25). Catalysed by myo-inositol-1(or 4)-monophosphatase: BW21_1533.
- myo-Inositol => 2,4,6/3,5-Pentahydroxycyclohexanone. myo-Inositol + NAD+ <=> 2,4,6/3,5-Pentahydroxycyclohexanone + NADH + H+ (R01183, EC 1.1.1.18). Catalysed by myo-inositol 2-dehydrogenase / D-chiro-inositol 1-dehydrogenase: BW21_2351, iolG (BW21_2352).
- D-Glucose => D-Glucose 6-phosphate. ATP + D-Glucose <=> ADP + D-Glucose 6-phosphate (R00299, EC 2.7.1.2). Catalysed by glucokinase: glk (BW21_1102).

Compounds on the reference map, across all species
D-Glucose; D-Glucose 6-phosphate; D-Glucose 1-phosphate; myo-Inositol; Streptomycin; dTDP-4-dehydro-beta-L-rhamnose; 2,4,6/3,5-Pentahydroxycyclohexanone; dTDP-glucose; Streptidine 6-phosphate; Streptomycin 6-phosphate; 1-Amino-1-deoxy-scyllo-inositol; Dihydrostreptomycin 6-phosphate; 1-Amino-1-deoxy-scyllo-inositol 4-phosphate; 1-Guanidino-1-deoxy-scyllo-inositol 4-phosphate; 1D-1-Guanidino-3-amino-1,3-dideoxy-scyllo-inositol; dTDP-L-rhamnose; dTDP-L-dihydrostreptose; 1D-myo-Inositol 3-phosphate; 1-Guanidino-1-deoxy-scyllo-inositol; 1D-1-Guanidino-1-deoxy-3-dehydro-scyllo-inositol; O-(1->4)-alpha-L-Dihydrostreptosyl-streptidine 6-phosphate; NDP-N-methyl-L-glucosamine; N1-Amidinostreptamine 6-phosphate; dTDP-4-oxo-6-deoxy-D-glucose

Modules complete in this genome
- dTDP-L-Rha biosynthesis, Glc-1P => dTDP-L-Rha (M00793)

Related pathways
- Polyketide sugar unit biosynthesis
